thymine degradation in an organism or community that the file does not name
Subsystem of filtered-Reactions.tbl (DriesClose/Validation-PaRMMoSaHN), a genome-scale metabolic model of an organism or community that the file does not name. It holds 3 reactions and 1 gene.

reaction | equation | compartment | EC | gene rule | PMID
rxn00720_c0: 5,6-Dihydrouracil:NADP+ oxidoreductase | NADP + Hydrouracil <=> H+ + NADPH + Uracil | cytosol | 1.3.1.2 | MAHDIM_07320 | -
rxn01028_c0: 5,6-Dihydrothymine:NADP+ oxidoreductase | NADP + Dihydrothymine <=> H+ + NADPH + Thymine | cytosol | 1.3.1.2 | MAHDIM_07320 | -
rxn11754_c0: 5,6-dihydro-5-fluorouracil:NADP+ 5-oxidoreductase | H+ + NADPH + 5-FU <=> NADP + 5-Fluorodihydrouracil | cytosol | 1.3.1.2 | MAHDIM_07320 | -